Reactions with no subsystem in Thermoanaerobacter thermocopriae (part 1 of 2)
Subsystem of KBase model GCF_000025645.1, a genome-scale metabolic model of Thermoanaerobacter thermocopriae. It holds 213 reactions and 157 genes.

1. FACOAL160(ISO) (rxn05250_c0), EC 6.2.1.3
   ATP + CoA + fa6 → PPi + AMP + fa6coa  (cytosol)
   Genes: THIT_RS08780

2. isohexadecanoyl-1-acylglycerol-3-phosphate O-acyltransferase (rxn10219_c0), EC 2.3.1.51
   fa6coa + 1-isohexadecanoyl-sn-glycerol 3-phosphate → CoA + H+ + 1,2-diisohexadecanoyl-sn-glycerol 3-phosphate  (cytosol)
   Genes: THIT_RS05710 and THIT_RS09540

3. isohexadecanoyl-phosphatidate cytidylyltransferase (rxn10225_c0), EC 2.7.7.41
   CTP + 1,2-diisohexadecanoyl-sn-glycerol 3-phosphate ⇌ PPi + H+ + CDP-1,2-diisohexadecanoylglycerol  (cytosol)
   Genes: THIT_RS05965

4. isohexadecanoyl-CDPdiacylglycerol:sn-glycerol-3-phosphate 3-phosphatidyltransferase (rxn10264_c0), EC 2.7.8.5
   Glycerol-3-phosphate + CDP-1,2-diisohexadecanoylglycerol ⇌ CMP + Diisohexadecanoylphosphatidylglycerophosphate  (cytosol)
   Genes: THIT_RS05830 and THIT_RS03640

5. isohexadecanoyl-Phosphatidylglycerophosphate phosphohydrolase (rxn10270_c0), EC 3.1.3.27
   H2O + Diisohexadecanoylphosphatidylglycerophosphate → Phosphate + H+ + Diisohexadecanoylphosphatidylglycerol  (cytosol)
   Genes: THIT_RS10990

6. isohexadecanoyl-Diacylglycerol kinase (rxn10258_c0), EC 2.7.1.107
   ATP + 1,2-Diisohexadecanoyl-sn-glycerol ⇌ ADP + 1,2-diisohexadecanoyl-sn-glycerol 3-phosphate  (cytosol)
   Genes: THIT_RS04615

7. isohexadecanoyl-glycerol-3-phosphate O-acyltransferase (rxn10210_c0), EC 2.3.1.15
   Glycerol-3-phosphate + fa6coa → CoA + 1-isohexadecanoyl-sn-glycerol 3-phosphate  (cytosol)
   Genes: THIT_RS06400 and THIT_RS06395 and THIT_RS07245

8. 14-methyl-pentadecanoyl-ACP:[acyl-carrier-protein] transferase (rxn05456_c0), EC 2.3.1.0
   CoA + 2 H+ + 14-methyl-pentadecanoyl-ACP ⇌ fa6coa + ACP  (cytosol)
   Genes: THIT_RS06380

9. [Acyl-carrier-protein] acetyltransferase (rxn05457_c0)
   CoA + Myristoyl-ACP ⇌ Myristoyl-CoA + ACP  (cytosol)
   Genes: THIT_RS06380

10. myristoyl-glycerol-3-phosphate O-acyltransferase (rxn10203_c0), EC 2.3.1.15
   Glycerol-3-phosphate + Myristoyl-CoA → CoA + 1-tetradecanoyl-sn-glycerol 3-phosphate  (cytosol)
   Genes: THIT_RS06400 and THIT_RS06395 and THIT_RS07245

11. myristoyl-1-acylglycerol-3-phosphate O-acyltransferase (rxn10212_c0), EC 2.3.1.51
   H+ + Myristoyl-CoA + 1-tetradecanoyl-sn-glycerol 3-phosphate → CoA + 1,2-ditetradecanoyl-sn-glycerol 3-phosphate  (cytosol)
   Genes: THIT_RS05710 and THIT_RS09540

12. stearyl-ACP:[acyl-carrier-protein] transferase (rxn05459_c0), EC 2.3.1.3
   CoA + H+ + Octodecanoyl-ACP ⇌ strcoa + ACP  (cytosol)
   Genes: THIT_RS06380

13. stearoyl-1-acylglycerol-3-phosphate O-acyltransferase (rxn10213_c0), EC 2.3.1.51
   H+ + strcoa + 1-octadecanoyl-sn-glycerol 3-phosphate → CoA + 1,2-dioctadecanoyl-sn-glycerol 3-phosphate  (cytosol)
   Genes: THIT_RS05710 and THIT_RS09540

14. 13-methyl-tetra-decanoyl-ACP:[acyl-carrier-protein] transferase (rxn05453_c0), EC 2.3.1.0
   CoA + 2 H+ + 13-methyl-tetra-decanoyl-ACP ⇌ fa3coa + ACP  (cytosol)
   Genes: THIT_RS06380

15. isopentadecanoyl-glycerol-3-phosphate O-acyltransferase (rxn10208_c0), EC 2.3.1.15
   Glycerol-3-phosphate + fa3coa → CoA + 1-isopentadecanoyl-sn-glycerol 3-phosphate  (cytosol)
   Genes: THIT_RS06400 and THIT_RS06395 and THIT_RS07245

16. isopentadecanoyl-1-acylglycerol-3-phosphate O-acyltransferase (rxn10217_c0), EC 2.3.1.51
   fa3coa + 1-isopentadecanoyl-sn-glycerol 3-phosphate → CoA + H+ + 1,2-diisopentadecanoyl-sn-glycerol 3-phosphate  (cytosol)
   Genes: THIT_RS05710 and THIT_RS09540

17. isopentadecanoyl-Diacylglycerol kinase (rxn10256_c0), EC 2.7.1.107
   ATP + 1,2-Diisopentadecanoyl-sn-glycerol ⇌ ADP + 1,2-diisopentadecanoyl-sn-glycerol 3-phosphate  (cytosol)
   Genes: THIT_RS04615

18. isopentadecanoyl-phosphatidate cytidylyltransferase (rxn10223_c0), EC 2.7.7.41
   CTP + 1,2-diisopentadecanoyl-sn-glycerol 3-phosphate ⇌ PPi + H+ + CDP-1,2-diisopentadecanoylglycerol  (cytosol)
   Genes: THIT_RS05965

19. isopentadecanoyl-CDPdiacylglycerol:sn-glycerol-3-phosphate 3-phosphatidyltransferase (rxn10262_c0), EC 2.7.8.5
   Glycerol-3-phosphate + CDP-1,2-diisopentadecanoylglycerol ⇌ CMP + Diisopentadecanoylphosphatidylglycerophosphate  (cytosol)
   Genes: THIT_RS05830 and THIT_RS03640

20. isopentadecanoyl-Phosphatidylglycerophosphate phosphohydrolase (rxn10268_c0), EC 3.1.3.27
   H2O + Diisopentadecanoylphosphatidylglycerophosphate → Phosphate + H+ + Diisopentadecanoylphosphatidylglycerol  (cytosol)
   Genes: THIT_RS10990

21. 2-methylbutanoyl-CoA:[acyl-carrier-protein] transferase (rxn05358_c0), EC 2.3.1.0
   2-Methylbutyryl-CoA + ACP ⇌ CoA + H+ + 2-methylbutyryl-ACP  (cytosol)
   Genes: THIT_RS06380

22. 4-methyl-3-oxo-hexanoyl-ACP:malonyl-[acyl-carrier-protein] C-acyltransferase (decarboxylating) (rxn05359_c0), EC 2.3.1.0
   Malonyl-acyl-carrierprotein- + 2-methylbutyryl-ACP → CO2 + ACP + 4-methyl-3-oxo-hexanoyl-ACP  (cytosol)
   Genes: THIT_RS06365 and THIT_RS06390

23. 2-methylpropionyl-CoA:[acyl-carrier-protein] transferase (rxn05408_c0), EC 2.3.1.0
   Isobutyryl-CoA + ACP ⇌ CoA + H+ + isobutyryl-ACP  (cytosol)
   Genes: THIT_RS06380

24. 2-methylpropionyl-ACP:malonyl-[acyl-carrier-protein] C-acyltransferase (decarboxylating) (rxn05409_c0), EC 2.3.1.0
   Malonyl-acyl-carrierprotein- + isobutyryl-ACP → CO2 + ACP + 4-methyl-3-oxo-pentanoyl-ACP  (cytosol)
   Genes: THIT_RS06365 and THIT_RS06390

25. 14-methyl-hexa-decanoyl-ACP:[acyl-carrier-protein] transferase (rxn05452_c0), EC 2.3.1.0
   CoA + 2 H+ + 14-methyl-hexa-decanoyl-ACP ⇌ fa12coa + ACP  (cytosol)
   Genes: THIT_RS06380

26. anteisoheptadecanoyl-1-acylglycerol-3-phosphate O-acyltransferase (rxn10215_c0), EC 2.3.1.51
   fa12coa + 1-anteisoheptadecanoyl-sn-glycerol 3-phosphate → CoA + H+ + 1,2-dianteisoheptadecanoyl-sn-glycerol 3-phosphate  (cytosol)
   Genes: THIT_RS05710 and THIT_RS09540

27. anteisoheptadecanoyl-Diacylglycerol kinase (rxn10254_c0), EC 2.7.1.107
   ATP + 1,2-Dianteisoheptadecanoyl-sn-glycerol ⇌ ADP + 1,2-dianteisoheptadecanoyl-sn-glycerol 3-phosphate  (cytosol)
   Genes: THIT_RS04615

28. anteisoheptadecanoyl-phosphatidate cytidylyltransferase (rxn10221_c0), EC 2.7.7.41
   CTP + 1,2-dianteisoheptadecanoyl-sn-glycerol 3-phosphate ⇌ PPi + H+ + CDP-1,2-dianteisoheptadecanoylglycerol  (cytosol)
   Genes: THIT_RS05965

29. anteisoheptadecanoyl-CDPdiacylglycerol:sn-glycerol-3-phosphate 3-phosphatidyltransferase (rxn10260_c0), EC 2.7.8.5
   Glycerol-3-phosphate + CDP-1,2-dianteisoheptadecanoylglycerol ⇌ CMP + Dianteisoheptadecanoylphosphatidylglycerophosphate  (cytosol)
   Genes: THIT_RS05830 and THIT_RS03640

30. anteisoheptadecanoyl-Phosphatidylglycerophosphate phosphohydrolase (rxn10266_c0), EC 3.1.3.27
   H2O + Dianteisoheptadecanoylphosphatidylglycerophosphate → Phosphate + H+ + Dianteisoheptadecanoylphosphatidylglycerol  (cytosol)
   Genes: THIT_RS10990

31. anteisoheptadecanoyl-cardiolipin synthase (rxn10338_c0)
   2 Dianteisoheptadecanoylphosphatidylglycerol → Glycerol + Anteisoheptadecanoylcardiolipin (B. subtilis)  (cytosol)

32. GramPositiveBiomass auto biomass (bio1_biomass)
   41.2914 ATP + 0.00793966 NAD + 0.00793966 NADP + 0.00793966 CoA + 0.00793966 FAD + 0.00793966 Pyridoxal phosphate + 0.00793966 S-Adenosyl-L-methionine + 0.261005 L-Glutamate + 0.00793966 Heme + 0.00793966 Mn2+ + 0.409331 Glycine + 0.00793966 Zn2+ + 0.267561 L-Alanine + 0.0424026 GTP + 0.323695 L-Lysine + 0.148326 L-Aspartate + 0.00793966 GSH + 0.00793966 Sulfate + 0.193398 L-Arginine + 0.0261242 CTP + 0.261005 L-Glutamine + 0.216753 L-Serine + 0.00793966 TPP + 0.00793966 Cu2+ + 0.113498 L-Methionine + 0.0282247 UTP + 0.00793966 Ca2+ + 0.0544956 L-Tryptophan + 0.176189 L-Phenylalanine + 41.257 H+ + 0.11104 L-Tyrosine + 0.056954 L-Cysteine + 0.00793966 Tetrahydrofolate + 0.00793966 Cl- + 0.34746 L-Leucine + 0.0177125 dATP + 0.00793966 Putrescine + 0.0819482 L-Histidine + 0.161028 L-Proline + 0.148326 L-Asparagine + 0.00793966 Co2+ + 0.307716 L-Valine + 0.186842 L-Threonine + 0.00793966 Calomide + 0.00793966 10-Formyltetrahydrofolate + 0.00793966 K+ + 0.00793966 Riboflavin + 0.00916533 dGTP + 0.00793966 Mg + 0.00793966 Spermidine + 0.270429 L-Isoleucine + 0.00793966 5-Methyltetrahydrofolate + 0.00916533 dCTP + 0.0177125 TTP + 0.00793966 Siroheme + 0.00180606 Bactoprenyl diphosphate + 0.00793966 Fe2+ + 0.00793966 fe3 + 0.00180606 tcam + 0.00793966 ACP + 0.00793966 2-Demethylmenaquinone 8 + 0.00793966 Menaquinone 8 + 0.00858713 phosphatidylethanolamine dioctadecanoyl + 0.00858713 Phosphatidylglycerol dioctadecanoyl + 0.00793966 Ubiquinone-8 + 0.00180606 Peptidoglycan polymer (n subunits) + 0.00180606 glycerol teichoic acid (n=45), linked, unsubstituted + 0.00180606 glycerol teichoic acid (n=45), linked, D-ala substituted + 0.00180606 glycerol teichoic acid (n=45), linked, glucose substituted + 0.00858713 Diisoheptadecanoylphosphatidylethanolamine + 0.00858713 Dianteisoheptadecanoylphosphatidylethanolamine + 0.00858713 Diisoheptadecanoylphosphatidylglycerol + 0.00858713 Dianteisoheptadecanoylphosphatidylglycerol + 0.00180606 Stearoyllipoteichoic acid (n=24), linked, unsubstituted + 0.00180606 Isoheptadecanoyllipoteichoic acid (n=24), linked, unsubstituted + 0.00180606 Anteisoheptadecanoyllipoteichoic acid (n=24), linked, unsubstituted + 0.00180606 Stearoyllipoteichoic acid (n=24), linked, glucose substituted + 0.00180606 Isoheptadecanoyllipoteichoic acid (n=24), linked, glucose substituted + 0.00180606 Anteisoheptadecanoyllipoteichoic acid (n=24), linked, glucose substituted + 0.00180606 Stearoyllipoteichoic acid (n=24), linked, N-acetyl-D-glucosamine + 0.00180606 Isoheptadecanoyllipoteichoic acid (n=24), linked, N-acetyl-D-glucosamine + 0.00180606 Anteisoheptadecanoyllipoteichoic acid (n=24), linked, N-acetyl-D-glucosamine + 0.00180606 Stearoyllipoteichoic acid (n=24), linked, D-alanine substituted + 0.00180606 Isoheptadecanoyllipoteichoic acid (n=24), linked, D-alanine substituted + 0.00180606 Anteisoheptadecanoyllipoteichoic acid (n=24), linked, D-alanine substituted + 0.00858713 Stearoylcardiolipin (B. subtilis) + 0.00858713 Isoheptadecanoylcardiolipin (B. subtilis) + 0.00858713 Anteisoheptadecanoylcardiolipin (B. subtilis) + Protein biosynthesis + DNA replication + RNA transcription → 45.354 H2O + 41.257 ADP + 41.2491 Phosphate + 0.184902 PPi + 0.00793966 Dimethylbenzimidazole + 0.00793966 Cobinamide + Biomass + 0.00793966 apo-ACP + 0.00722423 Peptidoglycan polymer (n-1 subunits)  (cytosol)

33. Peptidoglycan subunit synthesis (rxn10199_c0)
   Undecaprenyl-diphospho-N-acetylmuramoyl--N-acetylglucosamine-L-ala-D-glu-meso-2-6-diaminopimeloyl-D-ala-D-ala + Peptidoglycan polymer (n-1 subunits) ⇌ Bactoprenyl diphosphate + Peptidoglycan polymer (n subunits)  (cytosol)
   Genes: THIT_RS01395

34. Teichoic acid (D-alanine substituted) export (rxn10196_c0), EC 3.6.3.40
   Prenol-45n teichoic acid-alanine substituted + Peptidoglycan polymer (n-1 subunits) → H+ + Undecaprenylphosphate + glycerol teichoic acid (n=45), linked, D-ala substituted  (cytosol)

35. Teichoic acid (unsubstituted) export (rxn10194_c0), EC 3.6.3.40
   Prenol-45n teichoic acid + Peptidoglycan polymer (n-1 subunits) → H+ + Undecaprenylphosphate + glycerol teichoic acid (n=45), linked, unsubstituted  (cytosol)

36. Teichoic acid (glucose substituted) export (rxn10195_c0), EC 3.6.3.40
   Prenol-45n teichoic acid-glucose substituted + Peptidoglycan polymer (n-1 subunits) → H+ + Undecaprenylphosphate + glycerol teichoic acid (n=45), linked, glucose substituted  (cytosol)

37. anteisoheptadecanoyl-CDPdiacylglycerol-serine O-phosphatidyltransferase (rxn10227_c0), EC 2.7.8.8
   L-Serine + CDP-1,2-dianteisoheptadecanoylglycerol → CMP + 2 H+ + Dianteisoheptadecanoylphosphatidylserine  (cytosol)

38. anteisoheptadecanoyl-phosphatidylserine decarboxylase (rxn10233_c0), EC 4.1.1.65
   2 H+ + Dianteisoheptadecanoylphosphatidylserine → CO2 + Dianteisoheptadecanoylphosphatidylethanolamine  (cytosol)

39. anteisoheptadecanoyl-glycerol-3-phosphate O-acyltransferase (rxn10206_c0), EC 2.3.1.15
   Glycerol-3-phosphate + fa12coa → CoA + 1-anteisoheptadecanoyl-sn-glycerol 3-phosphate  (cytosol)
   Genes: THIT_RS06400 and THIT_RS06395 and THIT_RS07245

40. 12-methyl-tetra-decanoyl-ACP:[acyl-carrier-protein] transferase (rxn05451_c0), EC 2.3.1.0
   CoA + 2 H+ + 12-methyl-tetra-decanoyl-ACP ⇌ fa4coa + ACP  (cytosol)
   Genes: THIT_RS06380

41. anteisopentadecanoyl-glycerol-3-phosphate O-acyltransferase (rxn10209_c0), EC 2.3.1.15
   Glycerol-3-phosphate + fa4coa → CoA + 1-anteisopentadecanoyl-sn-glycerol 3-phosphate  (cytosol)
   Genes: THIT_RS06400 and THIT_RS06395 and THIT_RS07245

42. anteisopentadecanoyl-1-acylglycerol-3-phosphate O-acyltransferase (rxn10218_c0), EC 2.3.1.51
   fa4coa + 1-anteisopentadecanoyl-sn-glycerol 3-phosphate → CoA + H+ + 1,2-dianteisopentadecanoyl-sn-glycerol 3-phosphate  (cytosol)
   Genes: THIT_RS05710 and THIT_RS09540

43. anteisopentadecanoyl-phosphatidate cytidylyltransferase (rxn10224_c0), EC 2.7.7.41
   CTP + 1,2-dianteisopentadecanoyl-sn-glycerol 3-phosphate ⇌ PPi + H+ + CDP-1,2-dianteisopentadecanoylglycerol  (cytosol)
   Genes: THIT_RS05965

44. anteisopentadecanoyl-CDPdiacylglycerol:sn-glycerol-3-phosphate 3-phosphatidyltransferase (rxn10263_c0), EC 2.7.8.5
   Glycerol-3-phosphate + CDP-1,2-dianteisopentadecanoylglycerol ⇌ CMP + Dianteisopentadecanoylphosphatidylglycerophosphate  (cytosol)
   Genes: THIT_RS05830 and THIT_RS03640

45. anteisopentadecanoyl-Phosphatidylglycerophosphate phosphohydrolase (rxn10269_c0), EC 3.1.3.27
   H2O + Dianteisopentadecanoylphosphatidylglycerophosphate → Phosphate + H+ + Dianteisopentadecanoylphosphatidylglycerol  (cytosol)
   Genes: THIT_RS10990

46. anteisopentadecanoyl-Diacylglycerol kinase (rxn10257_c0), EC 2.7.1.107
   ATP + 1,2-Dianteisopentadecanoyl-sn-glycerol ⇌ ADP + 1,2-dianteisopentadecanoyl-sn-glycerol 3-phosphate  (cytosol)
   Genes: THIT_RS04615

47. 12-methyl-tridecanoyl-ACP:[acyl-carrier-protein] transferase (rxn05455_c0), EC 2.3.1.0
   CoA + 2 H+ + 12-methyl-tridecanoyl-ACP ⇌ fa1coa + ACP  (cytosol)
   Genes: THIT_RS06380

48. isotetradecanoyl-1-acylglycerol-3-phosphate O-acyltransferase (rxn10216_c0), EC 2.3.1.51
   fa1coa + 1-isotetradecanoyl-sn-glycerol 3-phosphate → CoA + H+ + 1,2-diisotetradecanoyl-sn-glycerol 3-phosphate  (cytosol)
   Genes: THIT_RS05710 and THIT_RS09540

49. isotetradecanoyl-phosphatidate cytidylyltransferase (rxn10222_c0), EC 2.7.7.41
   CTP + 1,2-diisotetradecanoyl-sn-glycerol 3-phosphate ⇌ PPi + H+ + CDP-1,2-diisotetradecanoylglycerol  (cytosol)
   Genes: THIT_RS05965

50. isotetradecanoyl-CDPdiacylglycerol:sn-glycerol-3-phosphate 3-phosphatidyltransferase (rxn10261_c0), EC 2.7.8.5
   Glycerol-3-phosphate + CDP-1,2-diisotetradecanoylglycerol ⇌ CMP + Diisotetradecanoylphosphatidylglycerophosphate  (cytosol)
   Genes: THIT_RS05830 and THIT_RS03640

51. isotetradecanoyl-Phosphatidylglycerophosphate phosphohydrolase (rxn10267_c0), EC 3.1.3.27
   H2O + Diisotetradecanoylphosphatidylglycerophosphate → Phosphate + H+ + Diisotetradecanoylphosphatidylglycerol  (cytosol)
   Genes: THIT_RS10990

52. isotetradecanoyl-Diacylglycerol kinase (rxn10255_c0), EC 2.7.1.107
   ATP + 1,2-Diisotetradecanoyl-sn-glycerol ⇌ ADP + 1,2-diisotetradecanoyl-sn-glycerol 3-phosphate  (cytosol)
   Genes: THIT_RS04615

53. isotetradecanoyl-glycerol-3-phosphate O-acyltransferase (rxn10207_c0), EC 2.3.1.15
   Glycerol-3-phosphate + fa1coa → CoA + 1-isotetradecanoyl-sn-glycerol 3-phosphate  (cytosol)
   Genes: THIT_RS06400 and THIT_RS06395 and THIT_RS07245

54. 15-methyl-hexa-decanoyl-ACP:[acyl-carrier-protein] transferase (rxn05454_c0), EC 2.3.1.0
   CoA + 2 H+ + 15-methyl-hexa-decanoyl-ACP ⇌ fa11coa + ACP  (cytosol)
   Genes: THIT_RS06380

55. isoheptadecanoyl-glycerol-3-phosphate O-acyltransferase (rxn10205_c0), EC 2.3.1.15
   Glycerol-3-phosphate + fa11coa → CoA + 1-isoheptadecanoyl-sn-glycerol 3-phosphate  (cytosol)
   Genes: THIT_RS06400 and THIT_RS06395 and THIT_RS07245

56. isoheptadecanoyl-1-acylglycerol-3-phosphate O-acyltransferase (rxn10214_c0), EC 2.3.1.51
   fa11coa + 1-isoheptadecanoyl-sn-glycerol 3-phosphate → CoA + H+ + 1,2-diisoheptadecanoyl-sn-glycerol 3-phosphate  (cytosol)
   Genes: THIT_RS05710 and THIT_RS09540

57. isoheptadecanoyl-Diacylglycerol kinase (rxn10253_c0), EC 2.7.1.107
   ATP + 1,2-Diisoheptadecanoyl-sn-glycerol ⇌ ADP + 1,2-diisoheptadecanoyl-sn-glycerol 3-phosphate  (cytosol)
   Genes: THIT_RS04615

58. isoheptadecanoyl-phosphatidate cytidylyltransferase (rxn10220_c0), EC 2.7.7.41
   CTP + 1,2-diisoheptadecanoyl-sn-glycerol 3-phosphate ⇌ PPi + H+ + CDP-1,2-diisoheptadecanoylglycerol  (cytosol)
   Genes: THIT_RS05965

59. isoheptadecanoyl-CDPdiacylglycerol:sn-glycerol-3-phosphate 3-phosphatidyltransferase (rxn10259_c0), EC 2.7.8.5
   Glycerol-3-phosphate + CDP-1,2-diisoheptadecanoylglycerol ⇌ CMP + Diisoheptadecanoylphosphatidylglycerophosphate  (cytosol)
   Genes: THIT_RS05830 and THIT_RS03640

60. isoheptadecanoyl-Phosphatidylglycerophosphate phosphohydrolase (rxn10265_c0), EC 3.1.3.27
   H2O + Diisoheptadecanoylphosphatidylglycerophosphate → Phosphate + H+ + Diisoheptadecanoylphosphatidylglycerol  (cytosol)
   Genes: THIT_RS10990

61. isoheptadecanoyl-cardiolipin synthase (rxn10337_c0)
   2 Diisoheptadecanoylphosphatidylglycerol → Glycerol + Isoheptadecanoylcardiolipin (B. subtilis)  (cytosol)

62. isoheptadecanoyl-CDPdiacylglycerol-serine O-phosphatidyltransferase (rxn10226_c0), EC 2.7.8.8
   L-Serine + CDP-1,2-diisoheptadecanoylglycerol → CMP + 2 H+ + Diisoheptadecanoylphosphatidylserine  (cytosol)

63. isoheptadecanoyl-phosphatidylserine decarboxylase (rxn10232_c0), EC 4.1.1.65
   2 H+ + Diisoheptadecanoylphosphatidylserine → CO2 + Diisoheptadecanoylphosphatidylethanolamine  (cytosol)

64. 3-methylbutanoyl-CoA:[acyl-carrier-protein] transferase (rxn05383_c0), EC 2.3.1.0
   Isovaleryl-CoA + ACP ⇌ CoA + H+ + isovaleryl-ACP  (cytosol)
   Genes: THIT_RS06380

65. 3-methylbutanoyl-ACP:malonyl-[acyl-carrier-protein] C-acyltransferase (decarboxylating) (rxn05384_c0), EC 2.3.1.0
   Malonyl-acyl-carrierprotein- + isovaleryl-ACP → CO2 + ACP + 5-methyl-3-oxo-hexanoyl-ACP  (cytosol)
   Genes: THIT_RS06365 and THIT_RS06390

66. 5-methyl-3-oxo-hexanoyl-ACP:NADP+ oxidoreductase (rxn05385_c0), EC 1.1.1.0
   NADPH + H+ + 5-methyl-3-oxo-hexanoyl-ACP ⇌ NADP + 5-methyl-3-hydroxy-hexanoyl-ACP  (cytosol)
   Genes: THIT_RS06375 and THIT_RS00255 and THIT_RS00330

67. 5-methyl-3-hydroxy-hexanoyl-ACP hydro-lyase (rxn05386_c0), EC 4.2.1.0
   5-methyl-3-hydroxy-hexanoyl-ACP → H2O + 5-methyl-trans-hex-2-enoyl-ACP  (cytosol)

68. 5-methyl-trans-hex-2-enoyl-ACP:NAD+ oxidoreductase (A-specific) (rxn05439_c0), EC 1.3.1.0
   NADH + H+ + 5-methyl-trans-hex-2-enoyl-ACP → NAD + 5-methyl-hexanoyl-ACP  (cytosol)

69. 5-methyl-hexanoyl-ACP:malonyl-[acyl-carrier-protein] C-acyltransferase (decarboxylating) (rxn05388_c0), EC 2.3.1.0
   Malonyl-acyl-carrierprotein- + 5-methyl-hexanoyl-ACP → CO2 + ACP + 7-methyl-3-oxo-octanoyl-ACP  (cytosol)
   Genes: THIT_RS06365 and THIT_RS06390

70. 7-methyl-3-oxo-octanoyl-ACP:NADP+ oxidoreductase (rxn05389_c0), EC 1.1.1.0
   NADPH + H+ + 7-methyl-3-oxo-octanoyl-ACP ⇌ NADP + 7-methyl-3-hydroxy-octanoyl-ACP  (cytosol)
   Genes: THIT_RS06375 and THIT_RS00255 and THIT_RS00330

71. 7-methyl-3-hydroxy-octanoyl-ACP hydro-lyase (rxn05390_c0), EC 4.2.1.0
   7-methyl-3-hydroxy-octanoyl-ACP → H2O + 7-methyl-trans-oct-2-enoyl-ACP  (cytosol)

72. 7-methyl-trans-oct-2-enoyl-ACP:NAD+ oxidoreductase (A-specific) (rxn05440_c0), EC 1.3.1.0
   NADH + H+ + 7-methyl-trans-oct-2-enoyl-ACP → NAD + 7-methyl-octanoyl-ACP  (cytosol)

73. 7-methyl-octanoyl-ACP:malonyl-[acyl-carrier-protein] C-acyltransferase (decarboxylating) (rxn05392_c0), EC 2.3.1.0
   Malonyl-acyl-carrierprotein- + 7-methyl-octanoyl-ACP → CO2 + ACP + 9-methyl-3-oxo-decanoyl-ACP  (cytosol)
   Genes: THIT_RS06365 and THIT_RS06390

74. 9-methyl-3-oxo-decanoyl-ACP:NADP+ oxidoreductase (rxn05393_c0), EC 1.1.1.0
   NADPH + H+ + 9-methyl-3-oxo-decanoyl-ACP ⇌ NADP + 9-methyl-3-hydroxy-decanoyl-ACP  (cytosol)
   Genes: THIT_RS06375 and THIT_RS00255 and THIT_RS00330

75. 9-methyl-3-hydroxy-decanoyl-ACP hydro-lyase (rxn05394_c0), EC 4.2.1.0
   9-methyl-3-hydroxy-decanoyl-ACP → H2O + 9-methyl-trans-dec-2-enoyl-ACP  (cytosol)

76. 9-methyl-trans-dec-2-enoyl-ACP:NAD+ oxidoreductase (A-specific) (rxn05441_c0), EC 1.3.1.0
   NADH + H+ + 9-methyl-trans-dec-2-enoyl-ACP → NAD + 9-methyl-decanoyl-ACP  (cytosol)

77. 9-methyl-decanoyl-ACP:malonyl-[acyl-carrier-protein] C-acyltransferase (decarboxylating) (rxn05396_c0), EC 2.3.1.0
   Malonyl-acyl-carrierprotein- + 9-methyl-decanoyl-ACP → CO2 + ACP + 11-methyl-3-oxo-dodecanoyl-ACP  (cytosol)
   Genes: THIT_RS06365 and THIT_RS06390

78. 11-methyl-3-oxo-dodecanoyl-ACP:NADP+ oxidoreductase (rxn05397_c0), EC 1.1.1.0
   NADPH + H+ + 11-methyl-3-oxo-dodecanoyl-ACP ⇌ NADP + 11-methyl-3-hydroxy-dodecanoyl-ACP  (cytosol)
   Genes: THIT_RS06375 and THIT_RS00255 and THIT_RS00330

79. 11-methyl-3-hydroxy-dodecanoyl-ACP hydro-lyase (rxn05398_c0), EC 4.2.1.0
   11-methyl-3-hydroxy-dodecanoyl-ACP → H2O + 11-methyl-trans-dodec-2-enoyl-ACP  (cytosol)

80. 11-methyl-trans-dodec-2-enoyl-ACP:NAD+ oxidoreductase (A-specific) (rxn05442_c0), EC 1.3.1.0
   NADH + H+ + 11-methyl-trans-dodec-2-enoyl-ACP → NAD + 11-methyl-dodecanoyl-ACP  (cytosol)

81. 11-methyl-dodecanoyl-ACP:malonyl-[acyl-carrier-protein] C-acyltransferase (decarboxylating) (rxn05400_c0), EC 2.3.1.0
   Malonyl-acyl-carrierprotein- + 11-methyl-dodecanoyl-ACP → CO2 + ACP + 13-methyl-3-oxo-tetra-decanoyl-ACP  (cytosol)
   Genes: THIT_RS06365 and THIT_RS06390

82. 13-methyl-3-oxo-tetra-decanoyl-ACP:NADP+ oxidoreductase (rxn05401_c0), EC 1.1.1.0
   NADPH + H+ + 13-methyl-3-oxo-tetra-decanoyl-ACP ⇌ NADP + 13-methyl-3-hydroxy-tetra-decanoyl-ACP  (cytosol)
   Genes: THIT_RS06375 and THIT_RS00255 and THIT_RS00330

83. 13-methyl-3-hydroxy-tetra-decanoyl-ACP hydro-lyase (rxn05402_c0), EC 4.2.1.0
   13-methyl-3-hydroxy-tetra-decanoyl-ACP → H2O + 13-methyl-trans-tetra-dec-2-enoyl-ACP  (cytosol)

84. 13-methyl-trans-tetra-dec-2-enoyl-ACP:NAD+ oxidoreductase (A-specific) (rxn05443_c0), EC 1.3.1.0
   NADH + H+ + 13-methyl-trans-tetra-dec-2-enoyl-ACP → NAD + 13-methyl-tetra-decanoyl-ACP  (cytosol)

85. 13-methyl-tetra-decanoyl-ACP:malonyl-[acyl-carrier-protein] C-acyltransferase (decarboxylating) (rxn05404_c0), EC 2.3.1.0
   Malonyl-acyl-carrierprotein- + 13-methyl-tetra-decanoyl-ACP → CO2 + ACP + 15-methyl-3-oxo-hexa-decanoyl-ACP  (cytosol)
   Genes: THIT_RS06365 and THIT_RS06390

86. 15-methyl-3-oxo-hexa-decanoyl-ACP:NADP+ oxidoreductase (rxn05405_c0), EC 1.1.1.0
   NADPH + H+ + 15-methyl-3-oxo-hexa-decanoyl-ACP ⇌ NADP + 15-methyl-3-hydroxy-hexa-decanoyl-ACP  (cytosol)
   Genes: THIT_RS00330 and THIT_RS06375 and THIT_RS00255

87. 15-methyl-3-hydroxy-hexa-decanoyl-ACP hydro-lyase (rxn05406_c0), EC 4.2.1.0
   15-methyl-3-hydroxy-hexa-decanoyl-ACP → H2O + 15-methyl-trans-hexa-dec-2-enoyl-ACP  (cytosol)

88. 15-methyl-trans-hexa-dec-2-enoyl-ACP:NAD+ oxidoreductase (A-specific) (rxn05444_c0), EC 1.3.1.0
   NADH + H+ + 15-methyl-trans-hexa-dec-2-enoyl-ACP → NAD + 15-methyl-hexa-decanoyl-ACP  (cytosol)

89. 4-methyl-3-oxo-pentanoyl-ACP:NADP+ oxidoreductase (rxn05410_c0), EC 1.1.1.0
   NADPH + H+ + 4-methyl-3-oxo-pentanoyl-ACP ⇌ NADP + 4-methyl-3-hydroxy-pentanoyl-ACP  (cytosol)
   Genes: THIT_RS06375 and THIT_RS00255 and THIT_RS00330

90. 4-methyl-3-oxo-hexanoyl-ACP:NADP+ oxidoreductase (rxn05360_c0), EC 1.1.1.0
   NADPH + H+ + 4-methyl-3-oxo-hexanoyl-ACP ⇌ NADP + 4-methyl-3-hydroxy-hexanoyl-ACP  (cytosol)
   Genes: THIT_RS06375 and THIT_RS00255 and THIT_RS00330

91. 4-methyl-3-hydroxy-hexanoyl-ACP hydro-lyase (rxn05361_c0), EC 4.2.1.0
   4-methyl-3-hydroxy-hexanoyl-ACP → H2O + 4-methyl-trans-hex-2-enoyl-ACP  (cytosol)

92. 4-methyl-trans-hex-2-enoyl-ACP:NAD+ oxidoreductase (A-specific) (rxn05433_c0), EC 1.3.1.0
   NADH + H+ + 4-methyl-trans-hex-2-enoyl-ACP → NAD + 4-methyl-hexanoyl-ACP  (cytosol)

93. 4-methyl-hexanoyl-ACP:malonyl-[acyl-carrier-protein] C-acyltransferase (decarboxylating) (rxn05363_c0), EC 2.3.1.0
   Malonyl-acyl-carrierprotein- + 4-methyl-hexanoyl-ACP → CO2 + ACP + 6-methyl-3-oxo-octanoyl-ACP  (cytosol)
   Genes: THIT_RS06365 and THIT_RS06390

94. 6-methyl-3-oxo-octanoyl-ACP:NADP+ oxidoreductase (rxn05364_c0), EC 1.1.1.0
   NADPH + H+ + 6-methyl-3-oxo-octanoyl-ACP ⇌ NADP + 6-methyl-3-hydroxy-octanoyl-ACP  (cytosol)
   Genes: THIT_RS00330 and THIT_RS06375 and THIT_RS00255

95. 6-methyl-3-hydroxy-octanoyl-ACP hydro-lyase (rxn05365_c0), EC 4.2.1.0
   6-methyl-3-hydroxy-octanoyl-ACP → H2O + 6-methyl-trans-oct-2-enoyl-ACP  (cytosol)

96. 6-methyl-trans-oct-2-enoyl-ACP:NAD+ oxidoreductase (A-specific) (rxn05434_c0), EC 1.3.1.0
   NADH + H+ + 6-methyl-trans-oct-2-enoyl-ACP → NAD + 6-methyl-octanoyl-ACP  (cytosol)

97. 6-methyl-octanoyl-ACP:malonyl-[acyl-carrier-protein] C-acyltransferase (decarboxylating) (rxn05367_c0), EC 2.3.1.0
   Malonyl-acyl-carrierprotein- + 6-methyl-octanoyl-ACP → CO2 + ACP + 8-methyl-3-oxo-decanoyl-ACP  (cytosol)
   Genes: THIT_RS06365 and THIT_RS06390

98. 8-methyl-3-oxo-decanoyl-ACP:NADP+ oxidoreductase (rxn05368_c0), EC 1.1.1.0
   NADPH + H+ + 8-methyl-3-oxo-decanoyl-ACP ⇌ NADP + 8-methyl-3-hydroxy-decanoyl-ACP  (cytosol)
   Genes: THIT_RS00330 and THIT_RS06375 and THIT_RS00255

99. 8-methyl-3-hydroxy-decanoyl-ACP hydro-lyase (rxn05369_c0), EC 4.2.1.0
   8-methyl-3-hydroxy-decanoyl-ACP → H2O + 8-methyl-trans-dec-2-enoyl-ACP  (cytosol)